modelKMX_BGL (edkerk/pcSecYeastSpecies): Reactions with no subsystem (part 42 of 113)
Organism: an organism or community that the file does not name
17128 reactions and 738 genes.

- 27 ATP + 27 H2O + KLMA 20691 sp -> 27 H+ + 27 ADP + 27 phosphate + 2 L-glycine + 4 L-serine + 3 L-alanine + L-arginine + L-tryptophan + 2 L-methionine + L-leucine + 3 L-valine + L-lysine + 2 L-phenylalanine + L-tyrosine in the cytoplasm. r_KLMA_20691_SP_degradation, no gene assigned.
- 27 ATP + 27 H2O + KLMA 20731 sp -> 27 H+ + 27 ADP + 27 phosphate + 3 L-glycine + L-serine + L-glutamate + 4 L-glutamine + 2 L-aspartate + L-methionine + L-leucine + L-isoleucine + L-lysine + 3 L-proline + 2 L-phenylalanine + L-tyrosine in the cytoplasm. r_KLMA_20731_SP_degradation, no gene assigned.
- 27 ATP + 27 H2O + KLMA 20766 sp -> 27 H+ + 27 ADP + 27 phosphate + 4 L-glycine + 2 L-serine + L-aspartate + 2 L-asparagine + 6 L-threonine + L-methionine + L-leucine + L-valine + L-isoleucine + L-proline + L-phenylalanine in the cytoplasm. r_KLMA_20766_SP_degradation, no gene assigned.
- 474 ATP + 474 H2O + KLMA 20774 subunit -> 474 H+ + 474 ADP + 474 phosphate + 32 L-glycine + 26 L-serine + 24 L-glutamate + 13 L-glutamine + 22 L-aspartate + 19 L-alanine + 10 L-asparagine + 24 L-arginine + 18 L-threonine + 4 L-cysteine + 5 L-tryptophan + 5 L-methionine + 37 L-leucine + 22 L-valine + 20 L-isoleucine + 23 L-lysine + 19 L-proline + 8 L-histidine + 15 L-phenylalanine + 20 L-tyrosine in the cytoplasm. r_KLMA_20774_subunit_degradation, no gene assigned.
- 27 ATP + 27 H2O + KLMA 20779 sp -> 27 H+ + 27 ADP + 27 phosphate + 3 L-glycine + L-alanine + L-threonine + 3 L-cysteine + 2 L-methionine + L-leucine + 3 L-valine + L-isoleucine + L-lysine + 4 L-proline + L-tyrosine in the cytoplasm. r_KLMA_20779_SP_degradation, no gene assigned.
- 27 ATP + 27 H2O + KLMA 20795 sp -> 27 H+ + 27 ADP + 27 phosphate + 2 L-glycine + 2 L-serine + L-glutamate + 2 L-glutamine + 3 L-alanine + 2 L-methionine + L-leucine + 2 L-valine + 2 L-lysine + L-proline + 2 L-phenylalanine + L-tyrosine in the cytoplasm. r_KLMA_20795_SP_degradation, no gene assigned.
- 27 ATP + 27 H2O + KLMA 20798 sp -> 27 H+ + 27 ADP + 27 phosphate + L-glutamine + L-aspartate + L-alanine + 2 L-asparagine + 3 L-arginine + 3 L-threonine + L-methionine + L-leucine + L-valine + L-isoleucine + 3 L-lysine + 2 L-phenylalanine + L-tyrosine in the cytoplasm. r_KLMA_20798_SP_degradation, no gene assigned.
- 1055 ATP + 1055 H2O + KLMA 20808 subunit -> 1055 H+ + 1055 ADP + 1055 phosphate + 35 L-glycine + 72 L-serine + 61 L-glutamate + 38 L-glutamine + 65 L-aspartate + 49 L-alanine + 47 L-asparagine + 35 L-arginine + 40 L-threonine + 6 L-cysteine + 4 L-tryptophan + 15 L-methionine + 100 L-leucine + 50 L-valine + 45 L-isoleucine + 73 L-lysine + 22 L-proline + 7 L-histidine + 31 L-phenylalanine + 18 L-tyrosine in the cytoplasm. r_KLMA_20808_subunit_degradation, no gene assigned.
- 731 ATP + 731 H2O + KLMA 20817 subunit -> 731 H+ + 731 ADP + 731 phosphate + 23 L-glycine + 58 L-serine + 29 L-glutamate + 16 L-glutamine + 37 L-aspartate + 9 L-alanine + 35 L-asparagine + 27 L-arginine + 29 L-threonine + 3 L-cysteine + 4 L-tryptophan + 6 L-methionine + 75 L-leucine + 35 L-valine + 49 L-isoleucine + 45 L-lysine + 27 L-proline + 16 L-histidine + 17 L-phenylalanine + 24 L-tyrosine in the cytoplasm. r_KLMA_20817_subunit_degradation, no gene assigned.
- 27 ATP + 27 H2O + KLMA 20826 sp -> 27 H+ + 27 ADP + 27 phosphate + 2 L-glycine + 4 L-serine + L-alanine + 2 L-arginine + 2 L-threonine + L-methionine + L-leucine + L-isoleucine + 2 L-lysine + L-proline + L-histidine + 2 L-phenylalanine + L-tyrosine in the cytoplasm. r_KLMA_20826_SP_degradation, no gene assigned.
- 20 ATP + 20 H2O + KLMA 20829 sp -> 20 H+ + 20 ADP + 20 phosphate + L-glycine + L-glutamine + 2 L-alanine + 2 L-threonine + L-methionine + 4 L-leucine + 2 L-valine + L-isoleucine + L-lysine + L-tyrosine in the cytoplasm. r_KLMA_20829_SP_degradation, no gene assigned.
- 27 ATP + 27 H2O + KLMA 20833 sp -> 27 H+ + 27 ADP + 27 phosphate + 2 L-glycine + 7 L-serine + L-glutamine + L-aspartate + 3 L-alanine + L-methionine + 2 L-leucine + L-valine + 2 L-lysine + L-histidine in the cytoplasm. r_KLMA_20833_SP_degradation, no gene assigned.
- 27 ATP + 27 H2O + KLMA 30001 sp -> 27 H+ + 27 ADP + 27 phosphate + L-glycine + 5 L-serine + 5 L-glutamate + L-glutamine + 2 L-alanine + 2 L-asparagine + L-methionine + L-leucine + L-valine + L-lysine + L-phenylalanine in the cytoplasm. r_KLMA_30001_SP_degradation, no gene assigned.
- 731 ATP + 731 H2O + KLMA 30013 subunit -> 731 H+ + 731 ADP + 731 phosphate + 36 L-glycine + 34 L-serine + 41 L-glutamate + 21 L-glutamine + 31 L-aspartate + 38 L-alanine + 30 L-asparagine + 24 L-arginine + 30 L-threonine + 4 L-cysteine + 5 L-tryptophan + 14 L-methionine + 62 L-leucine + 35 L-valine + 30 L-isoleucine + 49 L-lysine + 21 L-proline + 13 L-histidine + 26 L-phenylalanine + 20 L-tyrosine in the cytoplasm. r_KLMA_30013_subunit_degradation, no gene assigned.
- 27 ATP + 27 H2O + KLMA 30019 sp -> 27 H+ + 27 ADP + 27 phosphate + 5 L-glycine + 2 L-serine + L-glutamate + L-glutamine + 4 L-alanine + 2 L-threonine + L-methionine + L-leucine + L-valine + 2 L-isoleucine + L-lysine in the cytoplasm. r_KLMA_30019_SP_degradation, no gene assigned.
- 27 ATP + 27 H2O + KLMA 30028 sp -> 27 H+ + 27 ADP + 27 phosphate + L-glycine + 2 L-serine + L-glutamate + 2 L-glutamine + L-aspartate + 2 L-arginine + L-cysteine + L-methionine + 4 L-leucine + 2 L-valine + 3 L-lysine + L-proline in the cytoplasm. r_KLMA_30028_SP_degradation, no gene assigned.
- 27 ATP + 27 H2O + KLMA 30031 sp -> 27 H+ + 27 ADP + 27 phosphate + L-glycine + 3 L-alanine + L-asparagine + 2 L-arginine + 2 L-threonine + L-tryptophan + L-methionine + L-leucine + L-valine + 3 L-isoleucine + 3 L-lysine + L-proline + L-phenylalanine in the cytoplasm. r_KLMA_30031_SP_degradation, no gene assigned.
- 27 ATP + 27 H2O + KLMA 30034 sp -> 27 H+ + 27 ADP + 27 phosphate + 2 L-serine + 3 L-glutamine + L-aspartate + 2 L-asparagine + L-arginine + L-threonine + 2 L-cysteine + L-tryptophan + 2 L-methionine + 2 L-leucine + L-isoleucine + 3 L-lysine in the cytoplasm. r_KLMA_30034_SP_degradation, no gene assigned.
- 27 ATP + 27 H2O + KLMA 30035 sp -> 27 H+ + 27 ADP + 27 phosphate + 4 L-serine + L-glutamate + 2 L-glutamine + 3 L-aspartate + L-alanine + L-cysteine + L-methionine + 2 L-leucine + 2 L-valine + L-isoleucine + L-lysine + L-phenylalanine + L-tyrosine in the cytoplasm. r_KLMA_30035_SP_degradation, no gene assigned.
- 27 ATP + 27 H2O + KLMA 30063 sp -> 27 H+ + 27 ADP + 27 phosphate + 2 L-glycine + 3 L-serine + L-glutamate + L-glutamine + 5 L-arginine + 2 L-threonine + L-methionine + L-leucine + 2 L-isoleucine + 2 L-lysine + L-proline in the cytoplasm. r_KLMA_30063_SP_degradation, no gene assigned.
- 562 ATP + 562 H2O + KLMA 30089 subunit -> 562 H+ + 562 ADP + 562 phosphate + 33 L-glycine + 48 L-serine + 17 L-glutamate + 9 L-glutamine + 18 L-aspartate + 16 L-alanine + 30 L-asparagine + 26 L-arginine + 15 L-threonine + 3 L-cysteine + 12 L-tryptophan + 12 L-methionine + 35 L-leucine + 25 L-valine + 23 L-isoleucine + 23 L-lysine + 23 L-proline + 17 L-histidine + 31 L-phenylalanine + 18 L-tyrosine in the cytoplasm. r_KLMA_30089_subunit_degradation, no gene assigned.
- 27 ATP + 27 H2O + KLMA 30093 sp -> 27 H+ + 27 ADP + 27 phosphate + 2 L-serine + 3 L-glutamate + L-glutamine + 2 L-alanine + L-asparagine + L-threonine + L-methionine + L-valine + 5 L-lysine + L-proline + 2 L-histidine + L-phenylalanine in the cytoplasm. r_KLMA_30093_SP_degradation, no gene assigned.
- 910 ATP + 910 H2O + KLMA 30105 subunit -> 910 H+ + 910 ADP + 910 phosphate + 54 L-glycine + 43 L-serine + 38 L-glutamate + 36 L-glutamine + 33 L-aspartate + 68 L-alanine + 30 L-asparagine + 33 L-arginine + 42 L-threonine + 2 L-cysteine + 7 L-tryptophan + 21 L-methionine + 56 L-leucine + 52 L-valine + 43 L-isoleucine + 43 L-lysine + 45 L-proline + 20 L-histidine + 21 L-phenylalanine + 14 L-tyrosine in the cytoplasm. r_KLMA_30105_subunit_degradation, no gene assigned.
- 27 ATP + 27 H2O + KLMA 30107 sp -> 27 H+ + 27 ADP + 27 phosphate + L-serine + 3 L-glutamate + 2 L-aspartate + 2 L-alanine + 2 L-threonine + L-methionine + 2 L-leucine + L-valine + 2 L-isoleucine + 2 L-lysine + 2 L-proline + L-tyrosine in the cytoplasm. r_KLMA_30107_SP_degradation, no gene assigned.
- 383 ATP + 383 H2O + KLMA 30148 subunit -> 383 H+ + 383 ADP + 383 phosphate + 12 L-glycine + 28 L-serine + 19 L-glutamate + 15 L-glutamine + 14 L-aspartate + 18 L-alanine + 13 L-asparagine + 18 L-arginine + 15 L-threonine + 4 L-cysteine + L-tryptophan + 5 L-methionine + 36 L-leucine + 25 L-valine + 19 L-isoleucine + 14 L-lysine + 18 L-proline + 10 L-histidine + 7 L-phenylalanine + 5 L-tyrosine in the cytoplasm. r_KLMA_30148_subunit_degradation, no gene assigned.
- 26 ATP + 26 H2O + KLMA 30152 sp -> 26 H+ + 26 ADP + 26 phosphate + 2 L-glycine + L-glutamine + L-asparagine + L-arginine + L-cysteine + L-methionine + 6 L-leucine + 2 L-valine + L-isoleucine + 3 L-phenylalanine + L-tyrosine in the cytoplasm. r_KLMA_30152_SP_degradation, no gene assigned.
- 27 ATP + 27 H2O + KLMA 30158 sp -> 27 H+ + 27 ADP + 27 phosphate + 4 L-serine + 3 L-alanine + L-asparagine + L-methionine + 4 L-leucine + 2 L-valine + 2 L-lysine + L-proline + 2 L-phenylalanine + L-tyrosine in the cytoplasm. r_KLMA_30158_SP_degradation, no gene assigned.
- 27 ATP + 27 H2O + KLMA 30164 sp -> 27 H+ + 27 ADP + 27 phosphate + L-glycine + 2 L-serine + 2 L-glutamate + L-glutamine + 2 L-aspartate + 2 L-alanine + 2 L-arginine + L-threonine + L-methionine + L-leucine + L-valine + L-isoleucine + 2 L-lysine + L-histidine + L-phenylalanine in the cytoplasm. r_KLMA_30164_SP_degradation, no gene assigned.
- 752 ATP + 752 H2O + KLMA 30196 subunit -> 752 H+ + 752 ADP + 752 phosphate + 29 L-glycine + 42 L-serine + 35 L-glutamate + 22 L-glutamine + 32 L-aspartate + 34 L-alanine + 41 L-asparagine + 26 L-arginine + 30 L-threonine + 9 L-cysteine + 12 L-tryptophan + 11 L-methionine + 50 L-leucine + 23 L-valine + 48 L-isoleucine + 42 L-lysine + 29 L-proline + 15 L-histidine + 22 L-phenylalanine + 28 L-tyrosine in the cytoplasm. r_KLMA_30196_subunit_degradation, no gene assigned.
- 27 ATP + 27 H2O + KLMA 30204 sp -> 27 H+ + 27 ADP + 27 phosphate + 3 L-serine + L-glutamate + L-glutamine + 2 L-aspartate + 3 L-alanine + L-asparagine + L-threonine + L-methionine + 2 L-leucine + 3 L-valine + 2 L-lysine + L-proline in the cytoplasm. r_KLMA_30204_SP_degradation, no gene assigned.
- 27 ATP + 27 H2O + KLMA 30221 sp -> 27 H+ + 27 ADP + 27 phosphate + 4 L-serine + 2 L-glutamate + L-glutamine + 4 L-arginine + L-methionine + L-leucine + 2 L-valine + L-isoleucine + 2 L-proline + 2 L-phenylalanine + L-tyrosine in the cytoplasm. r_KLMA_30221_SP_degradation, no gene assigned.
- 568 ATP + 568 H2O + KLMA 30224 subunit -> 568 H+ + 568 ADP + 568 phosphate + 21 L-glycine + 53 L-serine + 21 L-glutamate + 26 L-glutamine + 18 L-aspartate + 22 L-alanine + 23 L-asparagine + 23 L-arginine + 26 L-threonine + 2 L-cysteine + 5 L-tryptophan + 11 L-methionine + 43 L-leucine + 25 L-valine + 21 L-isoleucine + 35 L-lysine + 25 L-proline + 11 L-histidine + 17 L-phenylalanine + 10 L-tyrosine in the cytoplasm. r_KLMA_30224_subunit_degradation, no gene assigned.
- 27 ATP + 27 H2O + KLMA 30233 sp -> 27 H+ + 27 ADP + 27 phosphate + L-glycine + 5 L-serine + L-glutamate + L-glutamine + 2 L-aspartate + 2 L-asparagine + 3 L-arginine + L-methionine + 2 L-leucine + 2 L-valine + L-lysine in the cytoplasm. r_KLMA_30233_SP_degradation, no gene assigned.
- 27 ATP + 27 H2O + KLMA 30234 sp -> 27 H+ + 27 ADP + 27 phosphate + 2 L-glycine + 4 L-serine + L-glutamate + 3 L-aspartate + 2 L-alanine + 3 L-threonine + L-methionine + L-leucine + 2 L-isoleucine + 2 L-proline in the cytoplasm. r_KLMA_30234_SP_degradation, no gene assigned.
- 375 ATP + 375 H2O + KLMA 30243 subunit -> 375 H+ + 375 ADP + 375 phosphate + 20 L-glycine + 15 L-serine + 20 L-glutamate + 6 L-glutamine + 17 L-aspartate + 18 L-alanine + 20 L-asparagine + 16 L-arginine + 27 L-threonine + 5 L-cysteine + 4 L-tryptophan + 8 L-methionine + 26 L-leucine + 17 L-valine + 16 L-isoleucine + 19 L-lysine + 6 L-proline + 11 L-histidine + 9 L-phenylalanine + 10 L-tyrosine in the cytoplasm. r_KLMA_30243_subunit_degradation, no gene assigned.
- 27 ATP + 27 H2O + KLMA 30247 sp -> 27 H+ + 27 ADP + 27 phosphate + L-glycine + L-serine + 3 L-aspartate + 4 L-alanine + L-asparagine + L-methionine + 2 L-leucine + L-isoleucine + 2 L-lysine + L-proline + L-histidine + L-phenylalanine + 2 L-tyrosine in the cytoplasm. r_KLMA_30247_SP_degradation, no gene assigned.
- 27 ATP + 27 H2O + KLMA 30267 sp -> 27 H+ + 27 ADP + 27 phosphate + L-glycine + 2 L-serine + 2 L-glutamine + 5 L-alanine + L-arginine + L-threonine + L-methionine + 2 L-valine + 3 L-lysine + 2 L-phenylalanine + L-tyrosine in the cytoplasm. r_KLMA_30267_SP_degradation, no gene assigned.
- 27 ATP + 27 H2O + KLMA 30269 sp -> 27 H+ + 27 ADP + 27 phosphate + 2 L-glycine + 5 L-serine + L-glutamine + L-aspartate + 3 L-alanine + L-arginine + L-methionine + 3 L-valine + 3 L-lysine + L-histidine in the cytoplasm. r_KLMA_30269_SP_degradation, no gene assigned.
- 27 ATP + 27 H2O + KLMA 30274 sp -> 27 H+ + 27 ADP + 27 phosphate + L-serine + 2 L-arginine + L-cysteine + L-methionine + 6 L-leucine + 2 L-valine + 2 L-isoleucine + L-histidine + 2 L-phenylalanine + 3 L-tyrosine in the cytoplasm. r_KLMA_30274_SP_degradation, no gene assigned.
- 27 ATP + 27 H2O + KLMA 30276 sp -> 27 H+ + 27 ADP + 27 phosphate + 2 L-glycine + L-serine + 3 L-glutamate + L-glutamine + 2 L-aspartate + L-asparagine + L-methionine + 2 L-leucine + L-valine + 2 L-lysine + 2 L-proline + 3 L-histidine in the cytoplasm. r_KLMA_30276_SP_degradation, no gene assigned.
- 27 ATP + 27 H2O + KLMA 30281 sp -> 27 H+ + 27 ADP + 27 phosphate + L-glycine + L-serine + 2 L-alanine + 2 L-asparagine + 2 L-arginine + L-threonine + 2 L-methionine + 3 L-leucine + 2 L-valine + 2 L-isoleucine + L-histidine + L-phenylalanine + L-tyrosine in the cytoplasm. r_KLMA_30281_SP_degradation, no gene assigned.
- 295 ATP + 295 H2O + KLMA 30292 subunit -> 295 H+ + 295 ADP + 295 phosphate + 17 L-glycine + 21 L-serine + 14 L-glutamate + 9 L-glutamine + 14 L-aspartate + 9 L-alanine + 5 L-asparagine + 10 L-arginine + 11 L-threonine + L-cysteine + 2 L-tryptophan + 3 L-methionine + 32 L-leucine + 14 L-valine + 16 L-isoleucine + 19 L-lysine + 15 L-proline + 4 L-histidine + 4 L-phenylalanine + 8 L-tyrosine in the cytoplasm. r_KLMA_30292_subunit_degradation, no gene assigned.
- 2034 ATP + 2034 H2O + KLMA 30300 subunit -> 2034 H+ + 2034 ADP + 2034 phosphate + 99 L-glycine + 132 L-serine + 151 L-glutamate + 52 L-glutamine + 112 L-aspartate + 89 L-alanine + 87 L-asparagine + 103 L-arginine + 74 L-threonine + 5 L-cysteine + 19 L-tryptophan + 34 L-methionine + 134 L-leucine + 74 L-valine + 72 L-isoleucine + 138 L-lysine + 58 L-proline + 35 L-histidine + 55 L-phenylalanine + 43 L-tyrosine in the cytoplasm. r_KLMA_30300_subunit_degradation, no gene assigned.
- 27 ATP + 27 H2O + KLMA 30302 sp -> 27 H+ + 27 ADP + 27 phosphate + L-glycine + L-serine + 3 L-glutamate + L-glutamine + L-aspartate + 2 L-alanine + 2 L-asparagine + 3 L-arginine + 2 L-methionine + L-valine + 2 L-isoleucine + L-lysine + L-histidine in the cytoplasm. r_KLMA_30302_SP_degradation, no gene assigned.
- 27 ATP + 27 H2O + KLMA 30305 sp -> 27 H+ + 27 ADP + 27 phosphate + 4 L-glycine + L-glutamate + L-glutamine + 4 L-alanine + L-methionine + 2 L-leucine + 4 L-valine + L-isoleucine + 2 L-proline + L-tyrosine in the cytoplasm. r_KLMA_30305_SP_degradation, no gene assigned.
- 1014 ATP + 1014 H2O + KLMA 30312 subunit -> 1014 H+ + 1014 ADP + 1014 phosphate + 73 L-glycine + 41 L-serine + 43 L-glutamate + 21 L-glutamine + 48 L-aspartate + 69 L-alanine + 44 L-asparagine + 30 L-arginine + 53 L-threonine + 7 L-cysteine + 10 L-tryptophan + 16 L-methionine + 63 L-leucine + 46 L-valine + 49 L-isoleucine + 58 L-lysine + 40 L-proline + 17 L-histidine + 32 L-phenylalanine + 21 L-tyrosine in the cytoplasm. r_KLMA_30312_subunit_degradation, no gene assigned.
- 599 ATP + 599 H2O + KLMA 30325 subunit -> 599 H+ + 599 ADP + 599 phosphate + 26 L-glycine + 36 L-serine + 20 L-glutamate + 28 L-glutamine + 26 L-aspartate + 25 L-alanine + 26 L-asparagine + 20 L-arginine + 30 L-threonine + 7 L-cysteine + 3 L-tryptophan + 10 L-methionine + 52 L-leucine + 35 L-valine + 26 L-isoleucine + 26 L-lysine + 20 L-proline + 13 L-histidine + 18 L-phenylalanine + 15 L-tyrosine in the cytoplasm. r_KLMA_30325_subunit_degradation, no gene assigned.
- 27 ATP + 27 H2O + KLMA 30349 sp -> 27 H+ + 27 ADP + 27 phosphate + 2 L-glycine + L-serine + L-aspartate + 2 L-asparagine + 3 L-arginine + L-tryptophan + L-methionine + 4 L-leucine + 3 L-valine + 3 L-isoleucine in the cytoplasm. r_KLMA_30349_SP_degradation, no gene assigned.
- 27 ATP + 27 H2O + KLMA 30357 sp -> 27 H+ + 27 ADP + 27 phosphate + 2 L-glutamate + L-glutamine + L-aspartate + 2 L-asparagine + L-arginine + 2 L-threonine + L-cysteine + L-methionine + 4 L-leucine + L-valine + L-isoleucine + 2 L-lysine + 2 L-tyrosine in the cytoplasm. r_KLMA_30357_SP_degradation, no gene assigned.
- 27 ATP + 27 H2O + KLMA 30378 sp -> 27 H+ + 27 ADP + 27 phosphate + L-glycine + L-serine + L-glutamate + 2 L-glutamine + L-alanine + 2 L-threonine + L-methionine + 5 L-leucine + 3 L-valine + L-isoleucine + 2 L-lysine + L-phenylalanine in the cytoplasm. r_KLMA_30378_SP_degradation, no gene assigned.
- 27 ATP + 27 H2O + KLMA 30412 sp -> 27 H+ + 27 ADP + 27 phosphate + 2 L-glycine + 2 L-serine + 2 L-aspartate + 2 L-alanine + 2 L-arginine + L-methionine + L-leucine + L-isoleucine + 3 L-lysine + 4 L-phenylalanine + L-tyrosine in the cytoplasm. r_KLMA_30412_SP_degradation, no gene assigned.
- 747 ATP + 747 H2O + KLMA 30424 subunit -> 747 H+ + 747 ADP + 747 phosphate + 45 L-glycine + 43 L-serine + 34 L-glutamate + 21 L-glutamine + 27 L-aspartate + 47 L-alanine + 35 L-asparagine + 20 L-arginine + 29 L-threonine + 5 L-cysteine + 5 L-tryptophan + 6 L-methionine + 51 L-leucine + 40 L-valine + 31 L-isoleucine + 39 L-lysine + 29 L-proline + 10 L-histidine + 28 L-phenylalanine + 31 L-tyrosine in the cytoplasm. r_KLMA_30424_subunit_degradation, no gene assigned.
- 27 ATP + 27 H2O + KLMA 30430 sp -> 27 H+ + 27 ADP + 27 phosphate + L-glycine + 3 L-serine + 2 L-glutamine + 3 L-aspartate + L-alanine + L-asparagine + L-arginine + L-threonine + L-methionine + 2 L-leucine + L-valine + L-isoleucine + L-lysine + L-phenylalanine + L-tyrosine in the cytoplasm. r_KLMA_30430_SP_degradation, no gene assigned.
- 27 ATP + 27 H2O + KLMA 30456 sp -> 27 H+ + 27 ADP + 27 phosphate + L-serine + L-glutamate + L-glutamine + 2 L-aspartate + L-asparagine + 4 L-threonine + L-tryptophan + L-methionine + L-leucine + 2 L-valine + 2 L-proline + 2 L-phenylalanine + 2 L-tyrosine in the cytoplasm. r_KLMA_30456_SP_degradation, no gene assigned.
- 27 ATP + 27 H2O + KLMA 30505 sp -> 27 H+ + 27 ADP + 27 phosphate + 2 L-serine + 2 L-alanine + L-asparagine + 2 L-arginine + 3 L-threonine + L-methionine + 2 L-leucine + L-valine + 4 L-lysine + 2 L-proline + L-tyrosine in the cytoplasm. r_KLMA_30505_SP_degradation, no gene assigned.
- 916 ATP + 916 H2O + KLMA 30527 subunit -> 916 H+ + 916 ADP + 916 phosphate + 61 L-glycine + 58 L-serine + 44 L-glutamate + 22 L-glutamine + 34 L-aspartate + 63 L-alanine + 40 L-asparagine + 22 L-arginine + 38 L-threonine + 10 L-cysteine + 9 L-tryptophan + 13 L-methionine + 60 L-leucine + 53 L-valine + 48 L-isoleucine + 49 L-lysine + 34 L-proline + 11 L-histidine + 18 L-phenylalanine + 19 L-tyrosine in the cytoplasm. r_KLMA_30527_subunit_degradation, no gene assigned.
- 742 ATP + 742 H2O + KLMA 30530 subunit -> 742 H+ + 742 ADP + 742 phosphate + 40 L-glycine + 45 L-serine + 33 L-glutamate + 19 L-glutamine + 30 L-aspartate + 64 L-alanine + 27 L-asparagine + 26 L-arginine + 24 L-threonine + 6 L-cysteine + 5 L-tryptophan + 17 L-methionine + 51 L-leucine + 38 L-valine + 30 L-isoleucine + 34 L-lysine + 26 L-proline + 22 L-histidine + 18 L-phenylalanine + 17 L-tyrosine in the cytoplasm. r_KLMA_30530_subunit_degradation, no gene assigned.
- 27 ATP + 27 H2O + KLMA 30539 sp -> 27 H+ + 27 ADP + 27 phosphate + L-glycine + L-serine + 2 L-glutamate + L-glutamine + L-alanine + 2 L-asparagine + L-arginine + L-threonine + L-methionine + L-leucine + L-valine + 3 L-lysine + 2 L-proline + 3 L-tyrosine in the cytoplasm. r_KLMA_30539_SP_degradation, no gene assigned.
- 27 ATP + 27 H2O + KLMA 30545 sp -> 27 H+ + 27 ADP + 27 phosphate + 2 L-serine + 4 L-glutamine + 2 L-alanine + 3 L-asparagine + 2 L-threonine + 2 L-methionine + 2 L-valine + 2 L-lysine + L-proline + L-tyrosine in the cytoplasm. r_KLMA_30545_SP_degradation, no gene assigned.
- 27 ATP + 27 H2O + KLMA 30617 sp -> 27 H+ + 27 ADP + 27 phosphate + L-glycine + 2 L-glutamate + L-aspartate + L-alanine + L-asparagine + L-arginine + L-cysteine + L-methionine + L-leucine + 5 L-valine + 2 L-lysine + 4 L-phenylalanine in the cytoplasm. r_KLMA_30617_SP_degradation, no gene assigned.
- 521 ATP + 521 H2O + KLMA 30631 subunit -> 521 H+ + 521 ADP + 521 phosphate + 34 L-glycine + 25 L-serine + 31 L-glutamate + 14 L-glutamine + 17 L-aspartate + 37 L-alanine + 20 L-asparagine + 24 L-arginine + 25 L-threonine + 2 L-cysteine + 7 L-tryptophan + 8 L-methionine + 35 L-leucine + 27 L-valine + 15 L-isoleucine + 28 L-lysine + 15 L-proline + 5 L-histidine + 15 L-phenylalanine + 18 L-tyrosine in the cytoplasm. r_KLMA_30631_subunit_degradation, no gene assigned.
- 484 ATP + 484 H2O + KLMA 30640 subunit -> 484 H+ + 484 ADP + 484 phosphate + 37 L-glycine + 28 L-serine + 15 L-glutamate + 8 L-glutamine + 23 L-aspartate + 29 L-alanine + 18 L-asparagine + 13 L-arginine + 18 L-threonine + 7 L-cysteine + 7 L-tryptophan + 3 L-methionine + 35 L-leucine + 26 L-valine + 17 L-isoleucine + 28 L-lysine + 20 L-proline + 11 L-histidine + 13 L-phenylalanine + 18 L-tyrosine in the cytoplasm. r_KLMA_30640_subunit_degradation, no gene assigned.
- 865 ATP + 865 H2O + KLMA 30654 subunit -> 865 H+ + 865 ADP + 865 phosphate + 28 L-glycine + 62 L-serine + 37 L-glutamate + 41 L-glutamine + 34 L-aspartate + 47 L-alanine + 34 L-asparagine + 26 L-arginine + 38 L-threonine + 6 L-cysteine + 10 L-tryptophan + 15 L-methionine + 57 L-leucine + 37 L-valine + 31 L-isoleucine + 40 L-lysine + 30 L-proline + 17 L-histidine + 38 L-phenylalanine + 39 L-tyrosine in the cytoplasm. r_KLMA_30654_subunit_degradation, no gene assigned.
- 770 ATP + 770 H2O + KLMA 30672 subunit -> 770 H+ + 770 ADP + 770 phosphate + 51 L-glycine + 61 L-serine + 23 L-glutamate + 11 L-glutamine + 28 L-aspartate + 50 L-alanine + 25 L-asparagine + 22 L-arginine + 32 L-threonine + 7 L-cysteine + 12 L-tryptophan + 16 L-methionine + 50 L-leucine + 30 L-valine + 44 L-isoleucine + 32 L-lysine + 20 L-proline + 9 L-histidine + 46 L-phenylalanine + 25 L-tyrosine in the cytoplasm. r_KLMA_30672_subunit_degradation, no gene assigned.
- 378 ATP + 378 H2O + KLMA 30679 subunit -> 378 H+ + 378 ADP + 378 phosphate + 12 L-glycine + 18 L-serine + 21 L-glutamate + 12 L-glutamine + 24 L-aspartate + 19 L-alanine + 13 L-asparagine + 18 L-arginine + 13 L-threonine + 5 L-cysteine + L-tryptophan + 6 L-methionine + 33 L-leucine + 10 L-valine + 20 L-isoleucine + 22 L-lysine + 12 L-proline + 6 L-histidine + 13 L-phenylalanine + 14 L-tyrosine in the cytoplasm. r_KLMA_30679_subunit_degradation, no gene assigned.
- 673 ATP + 673 H2O + KLMA 30695 subunit -> 673 H+ + 673 ADP + 673 phosphate + 42 L-glycine + 37 L-serine + 36 L-glutamate + 9 L-glutamine + 38 L-aspartate + 36 L-alanine + 20 L-asparagine + 21 L-arginine + 21 L-threonine + 5 L-cysteine + 6 L-tryptophan + 12 L-methionine + 47 L-leucine + 34 L-valine + 36 L-isoleucine + 41 L-lysine + 26 L-proline + 10 L-histidine + 21 L-phenylalanine + 21 L-tyrosine in the cytoplasm. r_KLMA_30695_subunit_degradation, no gene assigned.
- 834 ATP + 834 H2O + KLMA 30722 subunit -> 834 H+ + 834 ADP + 834 phosphate + 42 L-glycine + 50 L-serine + 32 L-glutamate + 23 L-glutamine + 34 L-aspartate + 53 L-alanine + 25 L-asparagine + 30 L-arginine + 46 L-threonine + 5 L-cysteine + 8 L-tryptophan + 18 L-methionine + 63 L-leucine + 52 L-valine + 32 L-isoleucine + 46 L-lysine + 29 L-proline + 10 L-histidine + 19 L-phenylalanine + 26 L-tyrosine in the cytoplasm. r_KLMA_30722_subunit_degradation, no gene assigned.
- 31 ATP + 31 H2O + KLMA 40003 sp -> 31 H+ + 31 ADP + 31 phosphate + 4 L-glycine + L-serine + L-glutamate + L-aspartate + 5 L-alanine + L-arginine + L-threonine + L-methionine + 5 L-leucine + L-valine + L-isoleucine + L-lysine + L-tyrosine in the cytoplasm. r_KLMA_40003_SP_degradation, no gene assigned.
- 27 ATP + 27 H2O + KLMA 40009 sp -> 27 H+ + 27 ADP + 27 phosphate + 5 L-glycine + L-serine + 2 L-glutamine + L-methionine + 2 L-leucine + 4 L-valine + L-isoleucine + L-proline + 3 L-phenylalanine + L-tyrosine in the cytoplasm. r_KLMA_40009_SP_degradation, no gene assigned.
- 27 ATP + 27 H2O + KLMA 40019 sp -> 27 H+ + 27 ADP + 27 phosphate + L-glycine + 6 L-serine + 2 L-glutamate + 3 L-aspartate + L-alanine + L-asparagine + 2 L-arginine + L-methionine + L-leucine + 2 L-valine + L-isoleucine in the cytoplasm. r_KLMA_40019_SP_degradation, no gene assigned.
- 540 ATP + 540 H2O + KLMA 40047 subunit -> 540 H+ + 540 ADP + 540 phosphate + 33 L-glycine + 35 L-serine + 20 L-glutamate + 11 L-glutamine + 23 L-aspartate + 36 L-alanine + 24 L-asparagine + 14 L-arginine + 23 L-threonine + 12 L-cysteine + 4 L-tryptophan + 10 L-methionine + 36 L-leucine + 31 L-valine + 24 L-isoleucine + 33 L-lysine + 14 L-proline + 9 L-histidine + 13 L-phenylalanine + 12 L-tyrosine in the cytoplasm. r_KLMA_40047_subunit_degradation, no gene assigned.
- 27 ATP + 27 H2O + KLMA 40070 sp -> 27 H+ + 27 ADP + 27 phosphate + L-glycine + 2 L-serine + L-glutamate + L-aspartate + 2 L-arginine + L-threonine + L-methionine + L-leucine + 2 L-valine + 3 L-isoleucine + 3 L-lysine + L-histidine + 2 L-phenylalanine in the cytoplasm. r_KLMA_40070_SP_degradation, no gene assigned.
- 611 ATP + 611 H2O + KLMA 40083 subunit -> 611 H+ + 611 ADP + 611 phosphate + 30 L-glycine + 42 L-serine + 28 L-glutamate + 16 L-glutamine + 21 L-aspartate + 41 L-alanine + 21 L-asparagine + 21 L-arginine + 21 L-threonine + 6 L-cysteine + 6 L-tryptophan + 10 L-methionine + 45 L-leucine + 31 L-valine + 27 L-isoleucine + 29 L-lysine + 28 L-proline + 16 L-histidine + 17 L-phenylalanine + 15 L-tyrosine in the cytoplasm. r_KLMA_40083_subunit_degradation, no gene assigned.
- 27 ATP + 27 H2O + KLMA 40084 sp -> 27 H+ + 27 ADP + 27 phosphate + L-glycine + L-serine + 2 L-glutamate + 2 L-glutamine + 4 L-alanine + L-asparagine + 2 L-methionine + 3 L-leucine + L-isoleucine + 3 L-proline + L-tyrosine in the cytoplasm. r_KLMA_40084_SP_degradation, no gene assigned.
- 27 ATP + 27 H2O + KLMA 40087 sp -> 27 H+ + 27 ADP + 27 phosphate + L-glycine + L-serine + 3 L-glutamate + 2 L-aspartate + L-alanine + 3 L-threonine + L-methionine + 2 L-leucine + L-valine + L-isoleucine + 2 L-lysine + 2 L-proline + L-tyrosine in the cytoplasm. r_KLMA_40087_SP_degradation, no gene assigned.
- 652 ATP + 652 H2O + KLMA 40110 subunit -> 652 H+ + 652 ADP + 652 phosphate + 24 L-glycine + 37 L-serine + 31 L-glutamate + 25 L-glutamine + 27 L-aspartate + 48 L-alanine + 24 L-asparagine + 18 L-arginine + 28 L-threonine + 5 L-cysteine + 3 L-tryptophan + 12 L-methionine + 48 L-leucine + 37 L-valine + 23 L-isoleucine + 38 L-lysine + 25 L-proline + 11 L-histidine + 23 L-phenylalanine + 16 L-tyrosine in the cytoplasm. r_KLMA_40110_subunit_degradation, no gene assigned.
- 27 ATP + 27 H2O + KLMA 40126 sp -> 27 H+ + 27 ADP + 27 phosphate + L-alanine + L-arginine + L-threonine + 2 L-cysteine + 2 L-tryptophan + L-methionine + 7 L-leucine + L-valine + 4 L-isoleucine + L-phenylalanine in the cytoplasm. r_KLMA_40126_SP_degradation, no gene assigned.
- 704 ATP + 704 H2O + KLMA 40139 subunit -> 704 H+ + 704 ADP + 704 phosphate + 34 L-glycine + 44 L-serine + 42 L-glutamate + 27 L-glutamine + 22 L-aspartate + 39 L-alanine + 20 L-asparagine + 22 L-arginine + 25 L-threonine + 8 L-cysteine + 3 L-tryptophan + 10 L-methionine + 56 L-leucine + 35 L-valine + 34 L-isoleucine + 37 L-lysine + 33 L-proline + 11 L-histidine + 19 L-phenylalanine + 22 L-tyrosine in the cytoplasm. r_KLMA_40139_subunit_degradation, no gene assigned.
- 27 ATP + 27 H2O + KLMA 40176 sp -> 27 H+ + 27 ADP + 27 phosphate + L-glycine + 2 L-serine + 2 L-glutamate + L-glutamine + 4 L-alanine + L-asparagine + 2 L-arginine + 2 L-threonine + L-cysteine + L-tryptophan + L-methionine + L-leucine + L-isoleucine + L-phenylalanine in the cytoplasm. r_KLMA_40176_SP_degradation, no gene assigned.
- 500 ATP + 500 H2O + KLMA 40178 subunit -> 500 H+ + 500 ADP + 500 phosphate + 23 L-glycine + 26 L-serine + 27 L-glutamate + 18 L-glutamine + 19 L-aspartate + 25 L-alanine + 10 L-asparagine + 18 L-arginine + 23 L-threonine + 2 L-cysteine + 6 L-tryptophan + 9 L-methionine + 29 L-leucine + 22 L-valine + 26 L-isoleucine + 32 L-lysine + 28 L-proline + 7 L-histidine + 19 L-phenylalanine + 17 L-tyrosine in the cytoplasm. r_KLMA_40178_subunit_degradation, no gene assigned.
- 27 ATP + 27 H2O + KLMA 40179 sp -> 27 H+ + 27 ADP + 27 phosphate + L-glycine + 2 L-glutamate + 2 L-glutamine + 2 L-aspartate + 2 L-alanine + L-asparagine + L-cysteine + L-methionine + 4 L-leucine + L-valine + L-isoleucine + L-lysine + L-proline + L-tyrosine in the cytoplasm. r_KLMA_40179_SP_degradation, no gene assigned.
- 27 ATP + 27 H2O + KLMA 40217 sp -> 27 H+ + 27 ADP + 27 phosphate + L-glycine + 4 L-serine + 2 L-glutamate + L-aspartate + 2 L-alanine + 2 L-asparagine + L-arginine + L-methionine + 2 L-histidine + 5 L-tyrosine in the cytoplasm. r_KLMA_40217_SP_degradation, no gene assigned.
- 661 ATP + 661 H2O + KLMA 40238 subunit -> 661 H+ + 661 ADP + 661 phosphate + 35 L-glycine + 58 L-serine + 29 L-glutamate + 15 L-glutamine + 34 L-aspartate + 24 L-alanine + 19 L-asparagine + 27 L-arginine + 26 L-threonine + 8 L-cysteine + 8 L-tryptophan + 15 L-methionine + 46 L-leucine + 22 L-valine + 23 L-isoleucine + 37 L-lysine + 31 L-proline + 13 L-histidine + 21 L-phenylalanine + 19 L-tyrosine in the cytoplasm. r_KLMA_40238_subunit_degradation, no gene assigned.
- 27 ATP + 27 H2O + KLMA 40257 sp -> 27 H+ + 27 ADP + 27 phosphate + 2 L-glycine + 4 L-serine + 2 L-glutamate + 2 L-glutamine + L-alanine + 2 L-arginine + 2 L-methionine + 3 L-leucine + L-isoleucine + L-proline + L-phenylalanine in the cytoplasm. r_KLMA_40257_SP_degradation, no gene assigned.
- 757 ATP + 757 H2O + KLMA 40259 subunit -> 757 H+ + 757 ADP + 757 phosphate + 66 L-glycine + 48 L-serine + 31 L-glutamate + 15 L-glutamine + 30 L-aspartate + 47 L-alanine + 23 L-asparagine + 20 L-arginine + 34 L-threonine + 10 L-cysteine + 3 L-tryptophan + 25 L-methionine + 40 L-leucine + 35 L-valine + 39 L-isoleucine + 40 L-lysine + 30 L-proline + 10 L-histidine + 18 L-phenylalanine + 20 L-tyrosine in the cytoplasm. r_KLMA_40259_subunit_degradation, no gene assigned.
- 27 ATP + 27 H2O + KLMA 40267 sp -> 27 H+ + 27 ADP + 27 phosphate + 2 L-glycine + L-serine + L-alanine + 4 L-arginine + 2 L-threonine + L-cysteine + L-methionine + 3 L-leucine + 2 L-valine + L-isoleucine + L-proline + 2 L-tyrosine in the cytoplasm. r_KLMA_40267_SP_degradation, no gene assigned.
- 27 ATP + 27 H2O + KLMA 40309 sp -> 27 H+ + 27 ADP + 27 phosphate + 4 L-serine + L-glutamate + L-alanine + 3 L-methionine + 3 L-leucine + 3 L-valine + 2 L-isoleucine + 3 L-phenylalanine + L-tyrosine in the cytoplasm. r_KLMA_40309_SP_degradation, no gene assigned.
- 27 ATP + 27 H2O + KLMA 40337 sp -> 27 H+ + 27 ADP + 27 phosphate + 2 L-serine + 3 L-glutamate + 2 L-glutamine + L-aspartate + L-alanine + L-asparagine + L-tryptophan + L-methionine + L-leucine + L-valine + L-isoleucine + 2 L-lysine + L-proline + L-histidine + L-phenylalanine + L-tyrosine in the cytoplasm. r_KLMA_40337_SP_degradation, no gene assigned.
- 27 ATP + 27 H2O + KLMA 40343 sp -> 27 H+ + 27 ADP + 27 phosphate + L-glycine + L-serine + 2 L-alanine + L-asparagine + 2 L-threonine + 2 L-cysteine + L-methionine + 3 L-leucine + 4 L-valine + 2 L-isoleucine + 2 L-phenylalanine in the cytoplasm. r_KLMA_40343_SP_degradation, no gene assigned.
- 620 ATP + 620 H2O + KLMA 40344 subunit -> 620 H+ + 620 ADP + 620 phosphate + 22 L-glycine + 26 L-serine + 26 L-glutamate + 16 L-glutamine + 42 L-aspartate + 22 L-alanine + 31 L-asparagine + 19 L-arginine + 27 L-threonine + 11 L-cysteine + 8 L-tryptophan + 11 L-methionine + 47 L-leucine + 32 L-valine + 30 L-isoleucine + 46 L-lysine + 18 L-proline + 9 L-histidine + 20 L-phenylalanine + 15 L-tyrosine in the cytoplasm. r_KLMA_40344_subunit_degradation, no gene assigned.
- 27 ATP + 27 H2O + KLMA 40359 sp -> 27 H+ + 27 ADP + 27 phosphate + L-serine + L-glutamate + 3 L-alanine + L-asparagine + 2 L-cysteine + L-tryptophan + L-methionine + 2 L-leucine + L-valine + 2 L-isoleucine + L-lysine + L-proline + 2 L-phenylalanine + 2 L-tyrosine in the cytoplasm. r_KLMA_40359_SP_degradation, no gene assigned.
- 27 ATP + 27 H2O + KLMA 40361 sp -> 27 H+ + 27 ADP + 27 phosphate + 3 L-serine + 2 L-glutamate + L-glutamine + L-alanine + L-asparagine + L-arginine + L-methionine + L-leucine + 2 L-isoleucine + L-lysine + 6 L-phenylalanine + L-tyrosine in the cytoplasm. r_KLMA_40361_SP_degradation, no gene assigned.
- 27 ATP + 27 H2O + KLMA 40391 sp -> 27 H+ + 27 ADP + 27 phosphate + L-glycine + L-serine + 2 L-glutamine + 2 L-aspartate + 3 L-alanine + L-arginine + L-methionine + 2 L-leucine + 3 L-valine + 2 L-isoleucine + L-lysine + L-proline + L-tyrosine in the cytoplasm. r_KLMA_40391_SP_degradation, no gene assigned.
- 668 ATP + 668 H2O + KLMA 40404 subunit -> 668 H+ + 668 ADP + 668 phosphate + 44 L-glycine + 26 L-serine + 32 L-glutamate + 20 L-glutamine + 28 L-aspartate + 48 L-alanine + 23 L-asparagine + 18 L-arginine + 33 L-threonine + 9 L-cysteine + 6 L-tryptophan + 8 L-methionine + 33 L-leucine + 44 L-valine + 37 L-isoleucine + 36 L-lysine + 21 L-proline + 9 L-histidine + 23 L-phenylalanine + 17 L-tyrosine in the cytoplasm. r_KLMA_40404_subunit_degradation, no gene assigned.
- 27 ATP + 27 H2O + KLMA 40436 sp -> 27 H+ + 27 ADP + 27 phosphate + L-glycine + 3 L-serine + 2 L-glutamate + 2 L-glutamine + L-arginine + L-methionine + 2 L-leucine + 4 L-lysine + 3 L-proline + L-histidine + L-tyrosine in the cytoplasm. r_KLMA_40436_SP_degradation, no gene assigned.
- 27 ATP + 27 H2O + KLMA 40445 sp -> 27 H+ + 27 ADP + 27 phosphate + L-glutamine + 3 L-alanine + L-arginine + 2 L-methionine + L-leucine + 2 L-valine + 3 L-lysine + 2 L-proline + L-histidine + 4 L-phenylalanine + L-tyrosine in the cytoplasm. r_KLMA_40445_SP_degradation, no gene assigned.
- 27 ATP + 27 H2O + KLMA 40459 sp -> 27 H+ + 27 ADP + 27 phosphate + 2 L-serine + L-glutamate + 2 L-glutamine + 2 L-aspartate + 2 L-asparagine + L-arginine + L-cysteine + L-methionine + L-valine + L-isoleucine + L-lysine + L-histidine + 3 L-phenylalanine + 2 L-tyrosine in the cytoplasm. r_KLMA_40459_SP_degradation, no gene assigned.
- 27 ATP + 27 H2O + KLMA 40467 sp -> 27 H+ + 27 ADP + 27 phosphate + 2 L-glycine + L-serine + L-aspartate + L-asparagine + L-arginine + L-cysteine + 2 L-methionine + 4 L-leucine + 3 L-valine + L-isoleucine + L-proline + 2 L-phenylalanine + L-tyrosine in the cytoplasm. r_KLMA_40467_SP_degradation, no gene assigned.
- 27 ATP + 27 H2O + KLMA 40468 sp -> 27 H+ + 27 ADP + 27 phosphate + 2 L-serine + 2 L-glutamine + 3 L-alanine + L-asparagine + 3 L-arginine + 3 L-threonine + L-methionine + L-leucine + 2 L-valine + L-lysine + 2 L-phenylalanine in the cytoplasm. r_KLMA_40468_SP_degradation, no gene assigned.
- 557 ATP + 557 H2O + KLMA 40470 subunit -> 557 H+ + 557 ADP + 557 phosphate + 31 L-glycine + 26 L-serine + 23 L-glutamate + 14 L-glutamine + 33 L-aspartate + 28 L-alanine + 16 L-asparagine + 19 L-arginine + 31 L-threonine + 2 L-cysteine + 5 L-tryptophan + 10 L-methionine + 35 L-leucine + 31 L-valine + 30 L-isoleucine + 40 L-lysine + 15 L-proline + 7 L-histidine + 16 L-phenylalanine + 18 L-tyrosine in the cytoplasm. r_KLMA_40470_subunit_degradation, no gene assigned.
- 27 ATP + 27 H2O + KLMA 40471 sp -> 27 H+ + 27 ADP + 27 phosphate + 2 L-serine + 2 L-glutamate + L-alanine + 2 L-asparagine + L-arginine + L-methionine + 2 L-leucine + 2 L-valine + 3 L-isoleucine + L-lysine + 2 L-proline + L-histidine + L-tyrosine in the cytoplasm. r_KLMA_40471_SP_degradation, no gene assigned.
- 27 ATP + 27 H2O + KLMA 40486 sp -> 27 H+ + 27 ADP + 27 phosphate + 3 L-glycine + L-glutamate + 2 L-alanine + 2 L-asparagine + L-arginine + L-threonine + L-methionine + L-leucine + 2 L-valine + 5 L-lysine + 2 L-proline in the cytoplasm. r_KLMA_40486_SP_degradation, no gene assigned.
- 512 ATP + 512 H2O + KLMA 40488 subunit -> 512 H+ + 512 ADP + 512 phosphate + 15 L-glycine + 38 L-serine + 22 L-glutamate + 19 L-glutamine + 27 L-aspartate + 17 L-alanine + 26 L-asparagine + 16 L-arginine + 17 L-threonine + 5 L-cysteine + 3 L-tryptophan + 9 L-methionine + 42 L-leucine + 24 L-valine + 33 L-isoleucine + 30 L-lysine + 11 L-proline + 9 L-histidine + 17 L-phenylalanine + 15 L-tyrosine in the cytoplasm. r_KLMA_40488_subunit_degradation, no gene assigned.
- 27 ATP + 27 H2O + KLMA 40491 sp -> 27 H+ + 27 ADP + 27 phosphate + 3 L-glycine + 3 L-serine + 3 L-alanine + L-asparagine + L-threonine + L-methionine + L-leucine + 5 L-valine + L-isoleucine + L-lysine + L-phenylalanine in the cytoplasm. r_KLMA_40491_SP_degradation, no gene assigned.
- 27 ATP + 27 H2O + KLMA 40509 sp -> 27 H+ + 27 ADP + 27 phosphate + L-glycine + L-glutamine + 2 L-alanine + 3 L-threonine + L-cysteine + L-tryptophan + L-methionine + L-leucine + 3 L-valine + 3 L-isoleucine + L-lysine + L-proline + 2 L-tyrosine in the cytoplasm. r_KLMA_40509_SP_degradation, no gene assigned.
- 27 ATP + 27 H2O + KLMA 40511 sp -> 27 H+ + 27 ADP + 27 phosphate + 2 L-glycine + 2 L-alanine + L-arginine + L-threonine + L-tryptophan + L-methionine + L-leucine + 2 L-valine + 2 L-lysine + 4 L-proline + 3 L-phenylalanine + L-tyrosine in the cytoplasm. r_KLMA_40511_SP_degradation, no gene assigned.